# Degradation of flavonoids - Lacticaseibacillus paracasei subsp. paracasei 8700:2
KEGG pathway lpi00946
Organism: Lacticaseibacillus paracasei subsp. paracasei 8700:2 (Prokaryotes > Bacteria > Bacilli > Lacticaseibacillus)
Genes are placed on KEGG's reference pathway by orthology. The organism may not use every step.
Class: Metabolism > Biosynthesis of other secondary metabolites

Reactions:
- Daidzin => Daidzein. Daidzin + H2O <=> Daidzein + beta-D-Glucose (R13051, EC 3.2.1.21). Catalysed by beta-glucosidase: LBPG_02765.
- Genistin => Genistein. Genistin + H2O <=> Genistein + beta-D-Glucose (R13052, EC 3.2.1.21). Catalysed by beta-glucosidase: LBPG_02765.
- Isoquercitrin => Quercetin. Isoquercitrin + H2O <=> Quercetin + beta-D-Glucose (R13065, EC 3.2.1.21). Catalysed by beta-glucosidase: LBPG_02765.
- Naringenin 7-O-beta-D-glucoside => Naringenin. Naringenin 7-O-beta-D-glucoside + H2O <=> Naringenin + beta-D-Glucose (R13081, EC 3.2.1.21). Catalysed by beta-glucosidase: LBPG_02765.
